Pathway: Xylene degradation - Methylorubrum extorquens CM4
KEGG pathway mch00622
Organism: Methylorubrum extorquens CM4 (Prokaryotes > Bacteria > Alphaproteobacteria > Methylorubrum)
The steps and any description are KEGG's general ones. This genome's genes are matched to them by orthology.
Class: Metabolism > Xenobiotics biodegradation and metabolism

Reactions:
4-Methylcatechol => 2-Hydroxy-5-methyl-cis,cis-muconic semialdehyde. 4-Methylcatechol + Oxygen <=> 2-Hydroxy-5-methyl-cis,cis-muconic semialdehyde (R05295, EC 1.13.11.2). Catalysed by catechol 2,3-dioxygenase: Mchl_4428.
2-Hydroxy-5-methyl-cis,cis-muconate <=> 2-Oxo-5-methyl-cis-muconate (R05389, EC 5.3.2.6). Catalysed by 4-oxalocrotonate tautomerase: Mchl_3911.
2,3-Dihydroxytoluene => 2-Hydroxy-6-keto-2,4-heptadienoate. 2,3-Dihydroxytoluene + Oxygen <=> 2-Hydroxy-6-keto-2,4-heptadienoate (R04089, EC 1.13.11.2). Catalysed by catechol 2,3-dioxygenase: Mchl_4428.
